KBase model GCF_000011805.1: Pyrimidine metabolism
Organism: Aliivibrio fischeri ES114
59 reactions and 41 genes.
The model file names no subsystems; reactions are grouped by the subsystem or pathway that their identifiers have in BiGG, VMH, KEGG or MetaCyc, so a group may be only a fragment of its pathway.

reaction | equation | compartment | EC | gene rule | PMID
rxn00364_c0: ATP:CMP phosphotransferase | ATP + CMP + H+ ⇌ ADP + CDP | cytosol | 2.7.4.14, 2.7.4.25 | cmk | -
rxn06076_c0: 2'-Deoxycytidine diphosphate:oxidized-thioredoxin 2'-oxidoreductase | CDP + trdrd → H2O + dCDP + trdox | cytosol | 1.17.4.1 | nrdB or nrdA | -
rxn01673_c0: ATP:dCDP phosphotransferase | ATP + dCDP ⇌ ADP + dCTP | cytosol | 2.7.4.6 | ndk | -
rxn01705_c0: dCTP:cytidine 5'-phosphotransferase | dCTP + Cytidine ⇌ CMP + H+ + dCDP | cytosol | 2.7.1.48 | udk | -
rxn01219_c0: ATP:dCMP phosphotransferase | ATP + H+ + dCMP ⇌ ADP + dCDP | cytosol | 2.7.4.14, 2.7.4.25 | cmk | -
rxn01674_c0: dCTP:uridine 5'-phosphotransferase | Uridine + dCTP ⇌ H+ + UMP + dCDP | cytosol | 2.7.1.48 | udk | -
rxn01129_c0: dATP:uridine 5'-phosphotransferase | dATP + Uridine ⇌ H+ + UMP + dADP | cytosol | 2.7.1.48 | udk | -
rxn00212_c0: UDP-glucose glucophosphohydrolase | H2O + UDP-glucose ⇌ 2 H+ + Glucose-1-phosphate + UMP | cytosol | 3.6.1.45, 3.6.1.8, 3.6.1.9 | ushA | -
rxn01516_c0: dTTP:uridine 5'-phosphotransferase | Uridine + TTP ⇌ H+ + UMP + dTDP | cytosol | 2.7.1.48 | udk | -
rxn00708_c0: Uridine 5'-monophosphate phosphohydrolase | H2O + UMP → Phosphate + Uridine | cytosol | 3.1.3.5 | ushA and VF_RS15430 and VF_RS07785 | -
rxn00712_c0: UTP:uridine 5'-phosphotransferase | UTP + Uridine ⇌ UDP + H+ + UMP | cytosol | 2.7.1.48 | udk | -
rxn01370_c0: dGTP:uridine 5'-phosphotransferase | dGTP + Uridine ⇌ H+ + UMP + dGDP | cytosol | 2.7.1.48 | udk | -
rxn00713_c0: GTP:uridine 5'-phosphotransferase | GTP + Uridine ⇌ GDP + H+ + UMP | cytosol | 2.7.1.48 | udk | -
rxn00709_c0: ATP:uridine 5'-phosphotransferase | ATP + Uridine ⇌ ADP + H+ + UMP | cytosol | 2.7.1.48 | udk | -
rxn01679_c0: dUTP:uridine 5'-phosphotransferase | Uridine + dUTP ⇌ H+ + UMP + dUDP | cytosol | 2.7.1.48 | udk | -
rxn00715_c0: ITP:uridine 5'-phosphotransferase | ITP + Uridine ⇌ H+ + IDP + UMP | cytosol | 2.7.1.48 | udk | -
rxn00707_c0: ITP:cytidine 5'-phosphotransferase | ITP + Cytidine ⇌ CMP + H+ + IDP | cytosol | 2.7.1.48 | cmk | -
rxn01706_c0: dUTP:cytidine 5'-phosphotransferase | dUTP + Cytidine ⇌ CMP + H+ + dUDP | cytosol | 2.7.1.48 | udk | -
rxn01678_c0: ATP:dUDP phosphotransferase | ATP + dUDP ⇌ ADP + dUTP | cytosol | 2.7.4.6 | ndk | -
rxn01510_c0: dGTP:cytidine 5'-phosphotransferase | dGTP + Cytidine ⇌ CMP + H+ + dGDP | cytosol | 2.7.1.48 | udk | -
rxn01366_c0: Uridine:phosphate alpha-D-ribosyltransferase | Phosphate + Uridine ⇌ Uracil + Ribose 1-phosphate | cytosol | 2.4.2.2, 2.4.2.3 | udp | -
rxn00776_c0: uracil hydro-lyase (adding D-ribose 5-phosphate;pseudouridine-5'-phosphate-forming) | Uracil + ribose-5-phosphate → H2O + Pseudouridine 5'-phosphate | cytosol | 3.2.-.-, 4.2.1.70 | (truB and truA) or (VF_RS15905 and rluA and VF_RS15910 and rluD and rluC and rsuA and VF_RS09240 and rluB) | -
rxn00711_c0: UMP:diphosphate phospho-alpha-D-ribosyltransferase | Uracil + PRPP → PPi + H+ + UMP | cytosol | 2.4.2.9 | upp | -
rxn01799_c0: deoxyuridine:orthophosphate 2-deoxy-D-ribosyltransferase | Phosphate + Deoxyuridine ⇌ Uracil + deoxyribose-1-phosphate | cytosol | 2.4.2.1, 2.4.2.23, 2.4.2.3 | deoD and deoD and deoD | -
rxn01146_c0: thymidine:phosphate deoxy-alpha-D-ribosyltransferase | Phosphate + Thymidine ⇌ Thymine + deoxyribose-1-phosphate | cytosol | 2.4.2.2, 2.4.2.4 | deoA | -
rxn01515_c0: dTTP:cytidine 5'-phosphotransferase | TTP + Cytidine ⇌ CMP + H+ + dTDP | cytosol | 2.7.1.48 | udk | -
rxn01512_c0: ATP:dTDP phosphotransferase | ATP + dTDP ⇌ ADP + TTP | cytosol | 2.7.4.6 | ndk | -
rxn01513_c0: ATP:dTMP phosphotransferase | ATP + H+ + dTMP ⇌ ADP + dTDP | cytosol | 2.7.4.12, 2.7.4.13, 2.7.4.9 | tmk and VF_RS01500 | -
rxn01128_c0: dATP:cytidine 5'-phosphotransferase | dATP + Cytidine ⇌ CMP + H+ + dADP | cytosol | 2.7.1.48 | udk | -
rxn05289_c0: NADPH:oxidized-thioredoxin oxidoreductase | NADPH + H+ + trdox ⇌ NADP + trdrd | cytosol | 1.6.4.5, 1.8.1.9 | trxB | -
rxn05235_c0: 2'-Deoxyuridine 5'-triphosphate:oxydized-thioredoxin 2'-oxidoreductase | CTP + trdrd → H2O + dCTP + trdox | cytosol | 1.17.4.2 | nrdD | -
rxn05236_c0: 2'-Deoxyuridine 5'-triphosphate:oxydized-thioredoxin 2'-oxidoreductase | UTP + trdrd → H2O + dUTP + trdox | cytosol | 1.17.4.2 | nrdD | -
rxn06075_c0: 2'-Deoxyuridine 5'-diphosphate:oxidized-thioredoxin 2'-oxidoreductase | UDP + trdrd → H2O + dUDP + trdox | cytosol | 1.17.4.1 | nrdB or nrdA | -
rxn00409_c0: ATP:CDP phosphotransferase | ATP + CDP ⇌ ADP + CTP | cytosol | 2.7.4.6 | ndk | -
rxn00410_c0: UTP:ammonia ligase(ADP-forming) | ATP + NH3 + UTP ⇌ ADP + Phosphate + CTP + 2 H+ | cytosol | 6.3.4.2 | VF_RS10775 | -
rxn01218_c0: 2'-Deoxycytidine 5'-monophosphate phosphohydrolase | H2O + dCMP → Phosphate + Deoxycytidine | cytosol | 3.1.3.-, 3.1.3.5 | ushA and VF_RS15430 and VF_RS07785 | -
rxn01800_c0: Deoxycytidine aminohydrolase | H2O + H+ + Deoxycytidine → NH3 + Deoxyuridine | cytosol | 3.5.4.14, 3.5.4.5 | cdd | -
rxn01518_c0: ATP:deoxyuridine 5'-phosphotransferase | ATP + Deoxyuridine ⇌ ADP + H+ + dUMP | cytosol | 2.7.1.21 | VF_RS08290 | -
rxn01521_c0: 2'-Deoxyuridine 5'-monophosphate phosphohydrolase | H2O + dUMP → Phosphate + Deoxyuridine | cytosol | 3.1.3.5 | (ushA and VF_RS15430 and VF_RS07785) or surE | -
rxn01520_c0: 5,10-Methylenetetrahydrofolate:dUMP C-methyltransferase | 5-10-Methylenetetrahydrofolate + dUMP → dTMP + Dihydrofolate | cytosol | 2.1.1.45 | VF_RS02340 | -
rxn01145_c0: Thymidylate 5'-phosphohydrolase | H2O + dTMP → Phosphate + Thymidine | cytosol | 3.1.3.35, 3.1.3.5 | ushA and VF_RS15430 and VF_RS07785 | -
rxn01143_c0: ATP:thymidine 5'-phosphotransferase | ATP + Thymidine ⇌ ADP + H+ + dTMP | cytosol | 2.7.1.21 | VF_RS08290 | -
rxn00717_c0: Cytosine aminohydrolase | H2O + H+ + Cytosine → NH3 + Uracil | cytosol | 3.5.4.1 | VF_RS02700 | -
rxn01217_c0: dCMP aminohydrolase | H2O + H+ + dCMP → NH3 + dUMP | cytosol | 3.5.4.12 | VF_RS18055 | -
rxn01362_c0: Orotidine-5'-phosphate:diphosphate phospho-alpha-D-ribosyl-transferase | PRPP + Orotate → PPi + H+ + Orotidylic acid | cytosol | 2.4.2.10 | pyrE | -
rxn00710_c0: orotidine-5'-phosphate carboxy-lyase (UMP-forming) | H+ + Orotidylic acid → CO2 + UMP | cytosol | 4.1.1.23 | pyrF | -
rxn01465_c0: (S)-Dihydroorotate amidohydrolase | H2O + S-Dihydroorotate ⇌ H+ + N-Carbamoyl-L-aspartate | cytosol | 3.5.2.3 | pyrC | -
rxn02762_c0: 2',3'-Cyclic CMP 3'-nucleotidohydrolase | H2O + 2',3'-Cyclic CMP → H+ + 3'-CMP | cytosol | 3.1.4.16 | VF_RS07785 and VF_RS01550 | -
rxn00363_c0: Cytidine-5'-monophosphate phosphohydrolase | H2O + CMP → Phosphate + Cytidine | cytosol | 3.1.3.5, 3.1.3.91 | ushA and VF_RS15430 and VF_RS07785 | -
rxn00369_c0: GTP:cytidine 5'-phosphotransferase | GTP + Cytidine ⇌ GDP + CMP + H+ | cytosol | 2.7.1.-, 2.7.1.48 | udk | -
rxn00365_c0: ATP:cytidine 5'-phosphotransferase | ATP + Cytidine ⇌ ADP + CMP + H+ | cytosol | 2.7.1.-, 2.7.1.213, 2.7.1.48 | udk | -
rxn00368_c0: UTP:cytidine 5'-phosphotransferase | UTP + Cytidine ⇌ UDP + CMP + H+ | cytosol | 2.7.1.48 | udk | -
rxn01368_c0: Cytidine aminohydrolase | H2O + H+ + Cytidine → NH3 + Uridine | cytosol | 3.5.4.5 | cdd | -
rxn02522_c0: 2',3'-Cyclic UMP 3'-nucleotidohydrolase | H2O + 2',3'-Cyclic UMP → H+ + 3'-UMP | cytosol | 3.1.4.16 | VF_RS07785 and VF_RS01550 | -
rxn01025_c0: 5-Methylcytosine aminohydrolase | H2O + H+ + 5-Methylcytosine → NH3 + Thymine | cytosol | 3.5.4.1 | VF_RS02700 | -
rxn00414_c0: hydrogen-carbonate:L-glutamine amido-ligase (ADP-forming, carbamate-phosphorylating) | H2O + 2 ATP + L-Glutamine + H2CO3 → 2 ADP + Phosphate + L-Glutamate + 2 H+ + Carbamoylphosphate | cytosol | 6.3.5.5 | carB and carA | -
rxn01018_c0: Carbamoyl-phosphate:L-aspartate carbamoyltransferase | L-Aspartate + Carbamoylphosphate → Phosphate + H+ + N-Carbamoyl-L-aspartate | cytosol | 2.1.3.2 | pyrB or pyrI | -
rxn00117_c0: ATP:UDP phosphotransferase | ATP + UDP ⇌ ADP + UTP | cytosol | 2.7.4.6 | ndk | -
rxn00412_c0: UTP:L-glutamine amido-ligase (ADP-forming) | H2O + ATP + L-Glutamine + UTP → ADP + Phosphate + L-Glutamate + CTP + 2 H+ | cytosol | 6.3.4.2 | VF_RS10775 | -